One subsystem of Path2Models BMID000000141962, a genome-scale metabolic model of Rothia mucilaginosa (strain DY-18): 1 reaction and 1 gene.
The model assigns no subsystems; reactions are grouped by the KEGG pathway of their KEGG reaction, so a group may be only a fragment of its pathway. Arrows are two-way because the pipeline did not curate directions.

1. (R)-Pantoate:beta-alanine ligase (AMP-forming), EC 6.3.2.1
   H(+) + diphosphate(3-) + AMP + (R)-pantothenate <-> beta-alanine zwitterion + ATP + (R)-pantoate  (intracellular)
   Genes: RMDY18_01650

Subsystem: beta-Alanine metabolism